Cardiolipin Biosynthesis CL(a-13:0/i-15:0/i-17:0/i-12:0) (SMP0046426, PW047332)

Organism: Homo sapiens
Category: Disease

Description
Cardiolipin (CL) is an important component of the inner mitochondrial membrane where it constitutes about 20% of the total lipid composition. It is essential for the optimal function of numerous enzymes that are involved in mitochondrial energy metabolism. (Wikipedia) Cardiolipin biosynthesis occurs mainly in the mitochondria, but there also exists an alternative synthesis route for CDP-diacylglycerol that takes place in the endoplasmic reticulum. This second route may supplement this pathway. All membrane-localized enzymes are coloured dark green in the image. First, dihydroxyacetone phosphate (or glycerone phosphate) from glycolysis is used by the cytosolic enzyme glycerol-3-phosphate dehydrogenase [NAD(+)] to synthesize sn-glycerol 3-phosphate. Second, the mitochondrial outer membrane enzyme glycerol-3-phosphate acyltransferase esterifies an acyl-group to the sn-1 position of sn-glycerol 3-phosphate to form 1-acyl-sn-glycerol 3-phosphate (lysophosphatidic acid or LPA). Third, the enzyme 1-acyl-sn-glycerol-3-phosphate acyltransferase converts LPA into phosphatidic acid (PA or 1,2-diacyl-sn-glycerol 3-phosphate) by esterifying an acyl-group to the sn-2 position of the glycerol backbone. PA is then transferred to the inner mitochondrial membrane to continue cardiolipin synthesis. Fourth, magnesium-dependent phosphatidate cytidylyltransferase catalyzes the conversion of PA into CDP-diacylglycerol. Fifth, CDP-diacylglycerol--glycerol-3-phosphate 3-phosphatidyltransferase synthesizes phosphatidylglycerophosphate (PGP). Sixth, phosphatidylglycerophosphatase and protein-tyrosine phosphatase dephosphorylates PGP to form phosphatidylglycerol (PG). Last, cardiolipin synthase catalyzes the synthesis of cardiolipin by transferring a phosphatidyl group from a second CDP-diacylglycerol to PG. It requires a divalent metal cation cofactor. Newly synthesized cardiolipins undergo remodeling, a process carried out by the enzyme tafazzin. A mutated tafazzin gene disrupts this post-synthetic remodeling and causes Barth syndrome (BTHS), an X-linked human disease (PMID: 16973164). BTHS patients seem to lack acyl specificity and consequently, many potential cardiolipin species can exist (PMID: 16226238).

Reactions and transport
1. NADH + Dihydroxyacetone phosphate + Hydrogen Ion => NAD + Glycerol 3-phosphate; enzyme: Glycerol-3-phosphate dehydrogenase [NAD(+)], cytoplasmic (GPD1)
2. Anteisotridecanoyl-CoA + Glycerol 3-phosphate => Coenzyme A + LPA(a-13:0/0:0); enzyme: Glycerol-3-phosphate acyltransferase 1, mitochondrial (GPAM)
3. Isopentadecanoyl-CoA + LPA(a-13:0/0:0) => Coenzyme A + PA(a-13:0/i-15:0); enzyme: 1-acyl-sn-glycerol-3-phosphate acyltransferase epsilon (AGPAT5)
4. Cytidine triphosphate + PA(a-13:0/i-15:0) => CDP-DG(a-13:0/i-15:0) + Pyrophosphate; enzyme: Phosphatidate cytidylyltransferase 2 (CDS2); EC 2.7.7.41
5. CDP-DG(a-13:0/i-15:0) + Glycerol 3-phosphate => Cytidine monophosphate + PGP(a-13:0/i-15:0); enzyme: CDP-diacylglycerol--glycerol-3-phosphate 3-phosphatidyltransferase, mitochondrial (PGS1); EC 2.7.8.5
6. Water + PGP(a-13:0/i-15:0) => PG(a-13:0/i-15:0) + Phosphate; enzyme: Phosphatidylglycerophosphatase and protein-tyrosine phosphatase 1 (PTPMT1)
7. PG(a-13:0/i-15:0) + CDP-DG(i-17:0/i-12:0) => Cytidine monophosphate + CL(a-13:0/i-15:0/i-17:0/i-12:0); enzyme: Cardiolipin synthase (CRLS1)

Linked pathways
Glycolysis via Dihydroxyacetone phosphate

Proteins
Phosphatidate cytidylyltransferase 2 (CDS2, O95674); Cardiolipin synthase (CRLS1, Q9UJA2); CDP-diacylglycerol--glycerol-3-phosphate 3-phosphatidyltransferase, mitochondrial (PGS1, Q32NB8); Glycerol-3-phosphate acyltransferase 1, mitochondrial (GPAM, Q9HCL2); Glycerol-3-phosphate dehydrogenase [NAD(+)], cytoplasmic (GPD1, P21695); Phosphatidylglycerophosphatase and protein-tyrosine phosphatase 1 (PTPMT1, Q8WUK0); 1-acyl-sn-glycerol-3-phosphate acyltransferase epsilon (AGPAT5, Q9NUQ2)

Metabolites
Anteisotridecanoyl-CoA; CDP-DG(a-13:0/i-15:0); CDP-DG(i-17:0/i-12:0); CL(a-13:0/i-15:0/i-17:0/i-12:0); Coenzyme A; Cytidine monophosphate; Cytidine triphosphate; Dihydroxyacetone phosphate; Glycerol 3-phosphate; Hydrogen Ion; Isopentadecanoyl-CoA; LPA(a-13:0/0:0); NAD; NADH; PA(a-13:0/i-15:0); PG(a-13:0/i-15:0); PGP(a-13:0/i-15:0); Phosphate; Pyrophosphate; Water

References
PMID 16678169, PMID 21173190, PMID 22409430, PMID 18238778, PMID 16460752, PMID 24549054, PMID 7772607, PMID 14702039, PMID 17974005